One subsystem of new_model_v2 (LewisLabUCSD/celegans_reconciliation), a genome-scale metabolic model of an organism or community that the file does not name: 16 reactions.

1. RXN909_230_m
   Stearoyl-CoA (n-C18:0CoA) -> R total Coenzyme A  (mitochondrion)

2. RXN909_216_m
   Crotonoyl-CoA <-> R total Coenzyme A  (mitochondrion)

3. RXN909_217_m
   Hexanoyl-CoA (n-C6:0CoA) <-> R total Coenzyme A  (mitochondrion)

4. RXN909_215_m
   Butanoyl-CoA <-> R total Coenzyme A  (mitochondrion)

5. RXN909_230_c
   Stearoyl-CoA (n-C18:0CoA) -> R total Coenzyme A  (cytosol)

6. RXN909_216_c
   Crotonoyl-CoA <-> R total Coenzyme A  (cytosol)

7. RXN909_217_c
   Hexanoyl-CoA (n-C6:0CoA) <-> R total Coenzyme A  (cytosol)

8. RXN909_215_c
   Butanoyl-CoA <-> R total Coenzyme A  (cytosol)

9. RXN909_227_m
   Dodecanoyl-CoA (n-C12:0CoA) -> R total Coenzyme A  (mitochondrion)

10. RXN909_229_c
   Palmitoyl-CoA (n-C16:0CoA) -> R total Coenzyme A  (cytosol)

11. RXN909_229_m
   Palmitoyl-CoA (n-C16:0CoA) -> R total Coenzyme A  (mitochondrion)

12. RXN909_227_c
   Dodecanoyl-CoA (n-C12:0CoA) -> R total Coenzyme A  (cytosol)

13. RXN909_231_c
   Tetradecanoyl-CoA (n-C14:0CoA) -> R total Coenzyme A  (cytosol)

14. RXN909_231_m
   Tetradecanoyl-CoA (n-C14:0CoA) -> R total Coenzyme A  (mitochondrion)

15. RXN909_228_c
   Octanoyl-CoA (n-C8:0CoA) -> R total Coenzyme A  (cytosol)

16. RXN909_228_m
   Octanoyl-CoA (n-C8:0CoA) -> R total Coenzyme A  (mitochondrion)

Subsystem: acyl-CoA conversion